ecModel_batch (SysBioChalmers/EnzymeConstrained_humanModels): Nitrogen metabolism
Organism: Homo sapiens
14 reactions and 6 genes.

- CO2 + H2O → pmet_HMR_5407 in the extracellular. (arm), encoded by CA9 or CA14 or NAE1 or CA5B or CA5A or CA13.
- pmet_HMR_5407 + 6.6138e-11 prot_Q16790 → carbonate in the extracellular. (No1), encoded by CA9.
- carbonate → pmet_HMR_5407_REV in the extracellular. (reversible) (arm), encoded by CA9 or CA14 or NAE1 or CA5B or CA5A or CA13.
- 6.6138e-11 prot_Q16790 + pmet_HMR_5407_REV → CO2 + H2O in the extracellular. (reversible) (No1), encoded by CA9.
- 6.6138e-11 prot_Q9ULX7 + pmet_HMR_5407_REV → CO2 + H2O in the extracellular. (reversible) (No2), encoded by CA14.
- 6.6138e-11 prot_Q13564 + pmet_HMR_5407_REV → CO2 + H2O in the extracellular. (reversible) (No3), encoded by NAE1.
- 6.6138e-11 prot_Q9Y2D0 + pmet_HMR_5407_REV → CO2 + H2O in the extracellular. (reversible) (No4), encoded by CA5B.
- 6.6138e-11 prot_P35218 + pmet_HMR_5407_REV → CO2 + H2O in the extracellular. (reversible) (No5), encoded by CA5A.
- 6.6138e-11 prot_Q8N1Q1 + pmet_HMR_5407_REV → CO2 + H2O in the extracellular. (reversible) (No6), encoded by CA13.
- pmet_HMR_5407 + 6.6138e-11 prot_Q9ULX7 → carbonate in the extracellular. (No2), encoded by CA14.
- pmet_HMR_5407 + 6.6138e-11 prot_Q13564 → carbonate in the extracellular. (No3), encoded by NAE1.
- 6.6138e-11 prot_Q9Y2D0 + pmet_HMR_5407 → carbonate in the extracellular. (No4), encoded by CA5B.
- 6.6138e-11 prot_P35218 + pmet_HMR_5407 → carbonate in the extracellular. (No5), encoded by CA5A.
- pmet_HMR_5407 + 6.6138e-11 prot_Q8N1Q1 → carbonate in the extracellular. (No6), encoded by CA13.

Genes: CA9, CA14, NAE1, CA5B, CA5A, CA13